Path2Models BMID000000142636: Polyketide sugar unit biosynthesis
Organism: Corynebacterium pseudotuberculosis 258
2 reactions and 2 genes.
The model assigns no subsystems; reactions are grouped by the KEGG pathway of their KEGG reaction, so a group may be only a fragment of its pathway. Arrows are two-way because the pipeline did not curate directions.

1. dTDPglucose 4,6-hydro-lyase, EC 4.2.1.46
   H2O + dTDP-4-dehydro-6-deoxy-alpha-D-glucose <-> dTDP-alpha-D-glucose  (intracellular)
   Genes: Cp258_0239

2. dTTP:alpha-D-glucose-1-phosphate thymidylyltransferase, EC 2.7.7.24, 2.7.7.33
   H(+) + diphosphate(3-) + dTDP-alpha-D-glucose <-> H(+) + dTTP(3-) + alpha-D-glucose 1-phosphate(2-)  (intracellular)
   Genes: Cp258_0237

Genes: Cp258_0239, Cp258_0237